457402.0 (lanl/friendlyNets): Pyrimidine metabolism
Organism: Eubacterium sp. 3_1_31
62 reactions and 38 genes.
The model file names no subsystems; reactions are grouped by the subsystem or pathway that their identifiers have in BiGG, VMH, KEGG or MetaCyc, so a group may be only a fragment of its pathway.

- ATP + CMP + H+ <=> ADP + CDP in the cytosol. ATP:CMP phosphotransferase (EC 2.7.4.14, 2.7.4.25), encoded by WP_117453624.1 or WP_117455626.1.
- CDP + trdrd => H2O + dCDP + trdox in the cytosol. 2'-Deoxycytidine diphosphate:oxidized-thioredoxin 2'-oxidoreductase (EC 1.17.4.1), encoded by WP_117453268.1 or WP_117453269.1.
- dCDP + ATP <=> dCTP + ADP in the cytosol. ATP:dCDP phosphotransferase (EC 2.7.4.6), encoded by WP_117453949.1.
- Cytidine + dCTP <=> CMP + H+ + dCDP in the cytosol. dCTP:cytidine 5'-phosphotransferase (EC 2.7.1.48), encoded by WP_117454623.1 or WP_117455319.1.
- dCMP + ATP + H+ <=> ADP + dCDP in the cytosol. ATP:dCMP phosphotransferase (EC 2.7.4.14, 2.7.4.25), encoded by WP_117453624.1 or WP_117455626.1.
- Uridine + dCTP <=> H+ + UMP + dCDP in the cytosol. dCTP:uridine 5'-phosphotransferase (EC 2.7.1.48), encoded by WP_117454623.1 or WP_117455319.1.
- dATP + Uridine <=> dADP + H+ + UMP in the cytosol. dATP:uridine 5'-phosphotransferase (EC 2.7.1.48), encoded by WP_117454623.1 or WP_117455319.1.
- H2O + UMP => Phosphate + Uridine in the cytosol. Uridine 5'-monophosphate phosphohydrolase (EC 3.1.3.5), encoded by WP_117453654.1.
- Uridine + TTP => H+ + UMP + dTDP in the cytosol. dTTP:uridine 5'-phosphotransferase (EC 2.7.1.48), encoded by WP_117454623.1 or WP_117455319.1.
- dGTP + Uridine <=> H+ + UMP + dGDP in the cytosol. dGTP:uridine 5'-phosphotransferase (EC 2.7.1.48), encoded by WP_117454623.1 or WP_117455319.1.
- ATP + H+ + UMP <=> ADP + UDP in the cytosol. ATP:UMP phosphotransferase (EC 2.7.4.14, 2.7.4.22, 2.7.4.4), encoded by WP_117452179.1.
- Uridine + dUTP <=> H+ + UMP + dUDP in the cytosol. dUTP:uridine 5'-phosphotransferase (EC 2.7.1.48), encoded by WP_117454623.1 or WP_117455319.1.
- ITP + Uridine <=> H+ + IDP + UMP in the cytosol. ITP:uridine 5'-phosphotransferase (EC 2.7.1.48), encoded by WP_117454623.1.
- ITP + Cytidine <=> IDP + CMP + H+ in the cytosol. ITP:cytidine 5'-phosphotransferase (EC 2.7.1.48), encoded by WP_117454623.1.
- dUTP + Cytidine <=> dUDP + CMP + H+ in the cytosol. dUTP:cytidine 5'-phosphotransferase (EC 2.7.1.48), encoded by WP_117454623.1 or WP_117455319.1.
- ATP + dUDP <=> ADP + dUTP in the cytosol. ATP:dUDP phosphotransferase (EC 2.7.4.6), encoded by WP_117453949.1.
- H2O + dUTP => PPi + 2 H+ + dUMP in the cytosol. dUTP nucleotidohydrolase (EC 3.6.1.19, 3.6.1.23), encoded by WP_117452336.1.
- ATP + H+ + dUMP <=> ADP + dUDP in the cytosol. ATP:dUMP phosphotransferase (EC 2.7.4.4, 2.7.4.9), encoded by WP_117452497.1.
- H2O + dUMP => Phosphate + Deoxyuridine in the cytosol. 2'-Deoxyuridine 5'-monophosphate phosphohydrolase (EC 3.1.3.5), encoded by WP_117453654.1.
- Deoxyuridine + ATP => ADP + H+ + dUMP in the cytosol. ATP:deoxyuridine 5'-phosphotransferase (EC 2.7.1.21), encoded by WP_117455579.1.
- 5-10-Methylenetetrahydrofolate + dUMP => dTMP + Dihydrofolate in the cytosol. 5,10-Methylenetetrahydrofolate:dUMP C-methyltransferase (EC 2.1.1.45), no gene assigned.
- dTMP + H2O => Phosphate + Thymidine in the cytosol. Thymidylate 5'-phosphohydrolase (EC 3.1.3.35, 3.1.3.5), encoded by WP_117453654.1.
- Thymidine + Phosphate <=> Thymine + deoxyribose-1-phosphate in the cytosol. thymidine:phosphate deoxy-alpha-D-ribosyltransferase (EC 2.4.2.2, 2.4.2.4), encoded by WP_117453689.1.
- Phosphate + Deoxyuridine <=> Uracil + deoxyribose-1-phosphate in the cytosol. deoxyuridine:orthophosphate 2-deoxy-D-ribosyltransferase (EC 2.4.2.1, 2.4.2.23, 2.4.2.3), encoded by WP_117453273.1 or WP_117453689.1.
- Uracil + PRPP => PPi + H+ + UMP in the cytosol. UMP:diphosphate phospho-alpha-D-ribosyltransferase (EC 2.4.2.9), encoded by WP_117455545.1 and WP_117453995.1.
- H2O + Uridine <=> Uracil + D-Ribose in the cytosol. Uridine ribohydrolase (EC 3.2.2.3, 3.2.2.8), encoded by WP_117454475.1.
- Phosphate + Uridine <=> Uracil + Ribose 1-phosphate in the cytosol. Uridine:phosphate alpha-D-ribosyltransferase (EC 2.4.2.2, 2.4.2.3), encoded by WP_117452924.1 or WP_117453689.1.
- Phosphate + Cytidine <=> Cytosine + Ribose 1-phosphate in the cytosol. Cytidine:orthophosphate alpha-D-ribosyltransferase (EC 2.4.2.2), encoded by WP_117453689.1.
- H2O + Cytidine <=> D-Ribose + Cytosine in the cytosol. Cytidine ribohydrolase (EC 3.2.2.3, 3.2.2.8), encoded by WP_117454475.1.
- ATP + Thymidine => ADP + H+ + dTMP in the cytosol. ATP:thymidine 5'-phosphotransferase (EC 2.7.1.21), encoded by WP_117455579.1.
- ATP + H+ + dTMP <=> ADP + dTDP in the cytosol. ATP:dTMP phosphotransferase (EC 2.7.4.12, 2.7.4.13, 2.7.4.9), encoded by WP_117452497.1.
- ATP + dTDP <=> ADP + TTP in the cytosol. ATP:dTDP phosphotransferase (EC 2.7.4.6), encoded by WP_117453949.1.
- TTP + Cytidine => CMP + H+ + dTDP in the cytosol. dTTP:cytidine 5'-phosphotransferase (EC 2.7.1.48), encoded by WP_117454623.1 or WP_117455319.1.
- dGTP + Cytidine <=> CMP + H+ + dGDP in the cytosol. dGTP:cytidine 5'-phosphotransferase (EC 2.7.1.48), encoded by WP_117454623.1 or WP_117455319.1.
- UTP + Uridine => UDP + H+ + UMP in the cytosol. UTP:uridine 5'-phosphotransferase (EC 2.7.1.48), encoded by WP_117454623.1 or WP_117455319.1.
- GTP + Uridine => GDP + H+ + UMP in the cytosol. GTP:uridine 5'-phosphotransferase (EC 2.7.1.48), encoded by WP_117454623.1.
- ATP + Uridine => ADP + H+ + UMP in the cytosol. ATP:uridine 5'-phosphotransferase (EC 2.7.1.48), encoded by WP_117454623.1.
- dATP + Cytidine <=> CMP + H+ + dADP in the cytosol. dATP:cytidine 5'-phosphotransferase (EC 2.7.1.48), encoded by WP_117454623.1 or WP_117455319.1.
- 2 H2O + dCTP => PPi + NH3 + H+ + dUMP in the cytosol. dCTP aminohydrolase (dUMP-forming) (EC 3.5.4.30), encoded by WP_117453731.1.
- NADPH + H+ + trdox <=> NADP + trdrd in the cytosol. NADPH:oxidized-thioredoxin oxidoreductase (EC 1.6.4.5, 1.8.1.9), encoded by WP_117453011.1 or WP_117455723.1 or WP_117453850.1.
- trdrd + CTP => trdox + H2O + dCTP in the cytosol. 2'-Deoxyuridine 5'-triphosphate:oxydized-thioredoxin 2'-oxidoreductase (EC 1.17.4.2), encoded by WP_117453853.1 or WP_117536595.1 or WP_117453981.1.
- UTP + trdrd => H2O + dUTP + trdox in the cytosol. 2'-Deoxyuridine 5'-triphosphate:oxydized-thioredoxin 2'-oxidoreductase (EC 1.17.4.2), encoded by WP_117453853.1 or WP_117536595.1 or WP_117453981.1.
- UDP + trdrd => H2O + dUDP + trdox in the cytosol. 2'-Deoxyuridine 5'-diphosphate:oxidized-thioredoxin 2'-oxidoreductase (EC 1.17.4.1), encoded by WP_117453268.1 or WP_117453269.1.
- ATP + CDP <=> ADP + CTP in the cytosol. ATP:CDP phosphotransferase (EC 2.7.4.6), encoded by WP_117453949.1.
- 2'-Deoxy-5-hydroxymethylcytidine-5'-diphosphate + ATP => 2'-Deoxy-5-hydroxymethylcytidine-5'-triphosphate + ADP in the cytosol. ATP:2'-deoxy-5-hydroxymethylcytidine-5'-diphosphate phosphotransferase (EC 2.7.4.6), encoded by WP_117453949.1.
- H2O + dCMP => Deoxycytidine + Phosphate in the cytosol. 2'-Deoxycytidine 5'-monophosphate phosphohydrolase (EC 3.1.3.-, 3.1.3.5), encoded by WP_117453654.1.
- H2O + H+ + Deoxycytidine => NH3 + Deoxyuridine in the cytosol. Deoxycytidine aminohydrolase (EC 3.5.4.14, 3.5.4.5), encoded by WP_243205888.1.
- H2O + H+ + dCMP => dUMP + NH3 in the cytosol. dCMP aminohydrolase (EC 3.5.4.12), encoded by WP_117452312.1.
- S-Dihydroorotate + H2O <=> N-Carbamoyl-L-aspartate + H+ in the cytosol. (S)-Dihydroorotate amidohydrolase (EC 3.5.2.3), encoded by WP_117452393.1.
- H2O + CMP => Phosphate + Cytidine in the cytosol. Cytidine-5'-monophosphate phosphohydrolase (EC 3.1.3.5, 3.1.3.91), encoded by WP_117453654.1.
- GTP + Cytidine => GDP + CMP + H+ in the cytosol. GTP:cytidine 5'-phosphotransferase (EC 2.7.1.-, 2.7.1.48), encoded by WP_117454623.1.
- ATP + Cytidine => ADP + CMP + H+ in the cytosol. ATP:cytidine 5'-phosphotransferase (EC 2.7.1.-, 2.7.1.213, 2.7.1.48), encoded by WP_117454623.1.
- UTP + Cytidine => UDP + CMP + H+ in the cytosol. UTP:cytidine 5'-phosphotransferase (EC 2.7.1.48), encoded by WP_117454623.1.
- H2O + H+ + Cytidine => NH3 + Uridine in the cytosol. Cytidine aminohydrolase (EC 3.5.4.5), encoded by WP_243205888.1.
- H2O + 2 ATP + L-Glutamine + H2CO3 => 2 ADP + Phosphate + L-Glutamate + 2 H+ + Carbamoylphosphate in the cytosol. hydrogen-carbonate:L-glutamine amido-ligase (ADP-forming, carbamate-phosphorylating) (EC 6.3.5.5), encoded by (WP_117452385.1 or WP_117452391.1) and (WP_117452392.1 or WP_117452386.1).
- L-Aspartate + Carbamoylphosphate => Phosphate + H+ + N-Carbamoyl-L-aspartate in the cytosol. Carbamoyl-phosphate:L-aspartate carbamoyltransferase (EC 2.1.3.2), encoded by WP_117452394.1.
- NAD + S-Dihydroorotate <=> NADH + H+ + Orotate in the cytosol. (S)-dihydroorotate:NAD+ oxidoreductase (EC 1.3.1.14, 1.3.3.2), encoded by WP_117452390.1 or WP_117452389.1.
- Orotate + PRPP => PPi + H+ + Orotidylic acid in the cytosol. Orotidine-5'-phosphate:diphosphate phospho-alpha-D-ribosyl-transferase (EC 2.4.2.10), encoded by WP_117452387.1.
- Orotidylic acid + H+ => UMP + CO2 in the cytosol. orotidine-5'-phosphate carboxy-lyase (UMP-forming) (EC 4.1.1.23), encoded by WP_117452388.1.
- ATP + UDP <=> ADP + UTP in the cytosol. ATP:UDP phosphotransferase (EC 2.7.4.6), encoded by WP_117453949.1.
- H2O + ATP + L-Glutamine + UTP => ADP + Phosphate + L-Glutamate + CTP + 2 H+ in the cytosol. UTP:L-glutamine amido-ligase (ADP-forming) (EC 6.3.4.2), encoded by WP_117453636.1.
- ATP + NH3 + UTP => ADP + Phosphate + CTP + 2 H+ in the cytosol. UTP:ammonia ligase(ADP-forming) (EC 6.3.4.2), encoded by WP_117453636.1.

Genes: WP_117453624.1, WP_117455626.1, WP_117453949.1, WP_117454623.1, WP_117455319.1, WP_117453654.1, WP_117453853.1, WP_117536595.1, WP_117453981.1, WP_117452388.1, WP_117452312.1, WP_117452387.1, WP_117452393.1, WP_117453689.1, WP_117455579.1, WP_117455545.1, WP_117453995.1, WP_117454475.1, WP_117453636.1, WP_117452394.1, WP_117452385.1, WP_117452391.1, WP_117452392.1, WP_117452386.1, WP_117453731.1, WP_117452924.1, WP_117452390.1, WP_117452389.1, WP_117452497.1, WP_243205888.1, WP_117453268.1, WP_117453269.1, WP_117452179.1, WP_117453273.1, WP_117452336.1, WP_117453011.1, WP_117455723.1, WP_117453850.1